One subsystem of Path2Models BMID000000140663, a genome-scale metabolic model of Mycobacterium tuberculosis H37Rv: 10 reactions and 10 genes.
The model assigns no subsystems; reactions are grouped by the KEGG pathway of their KEGG reaction, so a group may be only a fragment of its pathway. Arrows are two-way because the pipeline did not curate directions.

reaction | equation | compartment | EC | gene rule | PMID
Hydrogen selenide:NADP+ oxidoreductase | 2 H(+) + 3 H2O + 3 NADP(+) + hydrogen selenide <-> 5 H(+) + selenous acid + 3 NADPH | intracellular | 1.8.1.2, 1.8.1.9 | trxB2 | -
L-selenocysteine selenide-lyase (L-alanine-forming) | H(+) + L-alanine zwitterion + an oxidized electron acceptor + hydrogen selenide <-> AH2 + L-selenocysteine zwitterion | intracellular | 4.4.1.16 | csd | -
O-phosphorylhomoserine:selenocysteine Se-(3-amino-3-carboxypropyl)transferase | H(+) + O-phosphonato-L-homoserine(2-) + L-selenocysteine zwitterion <-> H(+) + L-selenocystathionine + phosphate | intracellular | 2.5.1.-, 2.5.1.48 | metB | -
O4-succinyl-L-homoserine:L-selenocysteine Se-(3-amino-3-carboxypropyl)transferase | H(+) + L-selenocystathionine + succinate(2-) <-> L-selenocysteine zwitterion + O-succinyl-L-homoserinate(1-) | intracellular | 2.5.1.48 | metB | -
Selenocystathionine L-homocysteine-lyase (deaminating) | 2 H(+) + NH4(+) + pyruvate + selenohomocysteine <-> 2 H(+) + L-selenocystathionine + H2O | intracellular | 4.4.1.8 | Rv0075 or Rv2294 | -
ATP:selenate adenylyltransferase | 2 H(+) + selenic acid + ATP <-> 2 H(+) + diphosphate(3-) + adenosine 5'-phosphoselenate | intracellular | 2.7.7.4 | cysD or Rv1286 | -
Selenomethionine:tRNAMet ligase (AMP-forming) | diphosphate(3-) + AMP + Sem-tRNA(Met) <-> L-selenomethionine + ATP + tRNA(Met) | intracellular | 6.1.1.10 | metS | -
5-methyltetrahydropteroyltri-L-glutamate:L-selenohomocysteine Se-methyltransferase | 5 H(+) + L-selenomethionine + tetrahydropteroyltri-L-glutamate(4-) <-> 5 H(+) + selenohomocysteine + 5-methyltetrahydropteroyltri-L-glutamate(4-) | intracellular | 2.1.1.13, 2.1.1.14 | metE or metH | -
Se-methyl-L-selenocysteine methaneselenol-lyase (deaminating; pyruvate-forming) | H2O + Se-methyl-L-selenocysteine zwitterion <-> NH4(+) + pyruvate + methylselenol | intracellular | 4.4.1.16 | csd | -
methaneselenol:NADP+ oxidoreductase | 2 H2O + 2 NADP(+) + methylselenol <-> 2 H(+) + Methylselenic acid + 2 NADPH | intracellular | 1.8.1.9 | trxB2 | -

Genes: trxB2, metS, metB, csd, cysD, Rv1286, Rv0075, Rv2294, metE, metH

Subsystem: Selenocompound metabolism